GCF_009874095.1 (pascalaldo/bigg_models_data): Transport
Organism: an organism or community that the file does not name
124 reactions and 175 genes.
The model file names no subsystems; reactions are grouped by the subsystem or pathway that their identifiers have in BiGG, VMH, KEGG or MetaCyc, so a group may be only a fragment of its pathway.

reaction | equation | compartment | EC | gene rule | PMID
2  hydroxymethyl phenol transport inout via proton symport | 2 Hydroxymethyl phenol [extracellular space] + H+ [extracellular space] <-> 2 Hydroxymethyl phenol [cytosol] + H+ [cytosol] | several | - | - | -
2 Phosphoglycolate transport inout via proton symport | 2-Phosphoglycolate [extracellular space] + H+ [extracellular space] <-> 2-Phosphoglycolate [cytosol] + H+ [cytosol] | several | - | - | -
N-Acetyl-D-glucosamine transport via PEP:Pyr PTS | N-Acetyl-D-glucosamine [extracellular space] + Phosphoenolpyruvate [cytosol] -> N-Acetyl-D-glucosamine 6-phosphate [cytosol] + Pyruvate [cytosol] | several | - | CLOINNGCF_009874095_14295 or (CLOINNGCF_009874095_08875 and CLOINNGCF_009874095_14200) or (CLOINNGCF_009874095_08875 and CLOINNGCF_009874095_12425 and CLOINNGCF_009874095_14200) | -
Galactose transport via PTS | D-Galactose [extracellular space] + Phosphoenolpyruvate [cytosol] <-> D-Galactose 6-phosphate [cytosol] + Pyruvate [cytosol] | several | - | CLOINNGCF_009874095_08875 and CLOINNGCF_009874095_14200 | -
Lactose transport via PEP:Pyr PTS | Lactose [extracellular space] + Phosphoenolpyruvate [cytosol] <-> Lactose-6-phosphate [cytosol] + Pyruvate [cytosol] | several | - | - | -
Dipeptide transport via ABC system ala-gln | Ala-Gln [extracellular space] + ATP [cytosol] + H2O [cytosol] -> ADP [cytosol] + Ala-Gln [cytosol] + H+ [cytosol] + Phosphate [cytosol] | several | - | - | -
Dipeptide transport via ABC system ala-gly | L-alanylglycine [extracellular space] + ATP [cytosol] + H2O [cytosol] -> ADP [cytosol] + L-alanylglycine [cytosol] + H+ [cytosol] + Phosphate [cytosol] | several | - | - | -
Dipeptide transport via ABC system ala-his | Ala-His [extracellular space] + ATP [cytosol] + H2O [cytosol] -> ADP [cytosol] + Ala-His [cytosol] + H+ [cytosol] + Phosphate [cytosol] | several | - | - | -
Dipeptide transport via ABC system ala-leu | Ala-Leu [extracellular space] + ATP [cytosol] + H2O [cytosol] -> ADP [cytosol] + Ala-Leu [cytosol] + H+ [cytosol] + Phosphate [cytosol] | several | - | - | -
Dipeptide transport via ABC system ala-thr | Ala-L-Thr-L [extracellular space] + ATP [cytosol] + H2O [cytosol] -> ADP [cytosol] + Ala-L-Thr-L [cytosol] + H+ [cytosol] + Phosphate [cytosol] | several | - | - | -
L-alanine transport via ABC system | L-Alanine [extracellular space] + ATP [cytosol] + H2O [cytosol] -> ADP [cytosol] + L-Alanine [cytosol] + H+ [cytosol] + Phosphate [cytosol] | several | - | CLOINNGCF_009874095_02770 or CLOINNGCF_009874095_05370 or CLOINNGCF_009874095_05375 or CLOINNGCF_009874095_06705 or (CLOINNGCF_009874095_01430 and CLOINNGCF_009874095_01435 and CLOINNGCF_009874095_01440 and CLOINNGCF_009874095_01445 and CLOINNGCF_009874095_01450) | -
Arbutin transport via PEPPyr PTS | Arbutin [extracellular space] + Phosphoenolpyruvate [cytosol] -> Arbutin 6-phosphate [cytosol] + Pyruvate [cytosol] | several | - | CLOINNGCF_009874095_14955 or (CLOINNGCF_009874095_08875 and CLOINNGCF_009874095_14200) or (CLOINNGCF_009874095_08875 and CLOINNGCF_009874095_14200 and CLOINNGCF_009874095_18095) | -
L-arabinose transport via ABC system | L-Arabinose [extracellular space] + ATP [cytosol] + H2O [cytosol] -> ADP [cytosol] + L-Arabinose [cytosol] + H+ [cytosol] + Phosphate [cytosol] | several | 3.6.3.17 | CLOINNGCF_009874095_20355 and CLOINNGCF_009874095_20360 | -
L-arabinose transport via proton symport | L-Arabinose [extracellular space] + H+ [extracellular space] -> L-Arabinose [cytosol] + H+ [cytosol] | several | - | CLOINNGCF_009874095_20645 | -
L-ascorbate transport via PEP:Pyr PTS | L-Ascorbate [extracellular space] + Phosphoenolpyruvate [cytosol] -> L-ascorbate-6-phosphate [cytosol] + Pyruvate [cytosol] | several | - | CLOINNGCF_009874095_04415 and CLOINNGCF_009874095_04420 and CLOINNGCF_009874095_08875 and CLOINNGCF_009874095_14200 | -
L-aspartate transport via ABC system | L-Aspartate [extracellular space] + ATP [cytosol] + H2O [cytosol] -> ADP [cytosol] + L-Aspartate [cytosol] + H+ [cytosol] + Phosphate [cytosol] | several | 3.6.3.21 | CLOINNGCF_009874095_02770 or CLOINNGCF_009874095_05370 or CLOINNGCF_009874095_05375 or CLOINNGCF_009874095_06705 or (CLOINNGCF_009874095_06700 and CLOINNGCF_009874095_22120) | -
Calcium efflux  via ABC system | ATP [cytosol] + Calcium [cytosol] + H2O [cytosol] -> ADP [cytosol] + Calcium [extracellular space] + H+ [cytosol] + Phosphate [cytosol] | several | 3.6.3.8 | CLOINNGCF_009874095_06035 | -
Cadmium transport out via ABC system | ATP [cytosol] + Cadmium [cytosol] + H2O [cytosol] -> ADP [cytosol] + Cadmium [extracellular space] + H+ [cytosol] + Phosphate [cytosol] | several | 3.6.3.3, 3.6.3.46 | CLOINNGCF_009874095_02675 | -
Choline transport via ABC system | ATP [cytosol] + Choline [extracellular space] + H2O [cytosol] -> ADP [cytosol] + Choline [cytosol] + H+ [cytosol] + Phosphate [cytosol] | several | - | CLOINNGCF_009874095_03765 or CLOINNGCF_009874095_16350 or CLOINNGCF_009874095_16800 or (CLOINNGCF_009874095_16800 and CLOINNGCF_009874095_21595 and CLOINNGCF_009874095_21600) | -
Choline sulfate transport in via ABC system | ATP [cytosol] + Choline sulfate [extracellular space] + H2O [cytosol] -> ADP [cytosol] + Choline sulfate [cytosol] + H+ [cytosol] + Phosphate [cytosol] | several | - | CLOINNGCF_009874095_16350 or CLOINNGCF_009874095_16800 | -
L-cysteine transport via ABC system | ATP [cytosol] + L-Cysteine [extracellular space] + H2O [cytosol] -> ADP [cytosol] + L-Cysteine [cytosol] + H+ [cytosol] + Phosphate [cytosol] | several | 3.6.3.21 | CLOINNGCF_009874095_02770 or CLOINNGCF_009874095_05370 or CLOINNGCF_009874095_05375 or CLOINNGCF_009874095_06705 or CLOINNGCF_009874095_16230 | -
D-alanine transport via proton symport | D-Alanine [extracellular space] + H+ [extracellular space] -> D-Alanine [cytosol] + H+ [cytosol] | several | - | CLOINNGCF_009874095_02655 or CLOINNGCF_009874095_21000 | -
Dipeptide transport via ABC system  ala asp | Ala L asp L [extracellular space] + ATP [cytosol] + H2O [cytosol] -> ADP [cytosol] + Ala L asp L [cytosol] + H+ [cytosol] + Phosphate [cytosol] | several | - | CLOINNGCF_009874095_01350 and CLOINNGCF_009874095_01410 and CLOINNGCF_009874095_01415 and CLOINNGCF_009874095_01420 | -
Dipeptide transport via ABC system  gly glu | ATP [cytosol] + Gly glu L [extracellular space] + H2O [cytosol] -> ADP [cytosol] + Gly glu L [cytosol] + H+ [cytosol] + Phosphate [cytosol] | several | - | CLOINNGCF_009874095_01350 and CLOINNGCF_009874095_01410 and CLOINNGCF_009874095_01415 and CLOINNGCF_009874095_01420 | -
Dipeptide transport via ABC system  met ala | ATP [cytosol] + H2O [cytosol] + Met L ala L C8H16N2O3S [extracellular space] -> ADP [cytosol] + H+ [cytosol] + Met L ala L C8H16N2O3S [cytosol] + Phosphate [cytosol] | several | - | CLOINNGCF_009874095_01350 and CLOINNGCF_009874095_01410 and CLOINNGCF_009874095_01415 and CLOINNGCF_009874095_01420 | -
Dipeptide transport via ABC system  gly asp | ATP [cytosol] + Gly asp L [extracellular space] + H2O [cytosol] -> ADP [cytosol] + Gly asp L [cytosol] + H+ [cytosol] + Phosphate [cytosol] | several | - | CLOINNGCF_009874095_01350 and CLOINNGCF_009874095_01410 and CLOINNGCF_009874095_01415 and CLOINNGCF_009874095_01420 | -
Dipeptide transport via ABC system  gly pro L | ATP [cytosol] + Gly pro L C7H12N2O3 [extracellular space] + H2O [cytosol] -> ADP [cytosol] + Gly pro L C7H12N2O3 [cytosol] + H+ [cytosol] + Phosphate [cytosol] | several | - | CLOINNGCF_009874095_01350 and CLOINNGCF_009874095_01410 and CLOINNGCF_009874095_01415 and CLOINNGCF_009874095_01420 | -
Dipeptide transport via ABC system  cgly | ATP [cytosol] + Cys Gly [extracellular space] + H2O [cytosol] -> ADP [cytosol] + Cys Gly [cytosol] + H+ [cytosol] + Phosphate [cytosol] | several | - | CLOINNGCF_009874095_01350 and CLOINNGCF_009874095_01410 and CLOINNGCF_009874095_01415 and CLOINNGCF_009874095_01420 | -
Dipeptide transport via ABC system  ala glu | Ala L glu L [extracellular space] + ATP [cytosol] + H2O [cytosol] -> ADP [cytosol] + Ala L glu L [cytosol] + H+ [cytosol] + Phosphate [cytosol] | several | - | CLOINNGCF_009874095_01350 and CLOINNGCF_009874095_01410 and CLOINNGCF_009874095_01415 and CLOINNGCF_009874095_01420 | -
Dipeptide transport via ABC system  gly asn | ATP [cytosol] + Gly asn L [extracellular space] + H2O [cytosol] -> ADP [cytosol] + Gly asn L [cytosol] + H+ [cytosol] + Phosphate [cytosol] | several | - | CLOINNGCF_009874095_01350 and CLOINNGCF_009874095_01410 and CLOINNGCF_009874095_01415 and CLOINNGCF_009874095_01420 | -
D-serine transport via proton symport | H+ [extracellular space] + D-Serine [extracellular space] -> H+ [cytosol] + D-Serine [cytosol] | several | - | CLOINNGCF_009874095_02655 | -
Iron (II) transport via ABC system | ATP [cytosol] + Fe2+ [extracellular space] + H2O [cytosol] -> ADP [cytosol] + Fe2+ [cytosol] + H+ [cytosol] + Phosphate [cytosol] | several | - | CLOINNGCF_009874095_06365 or CLOINNGCF_009874095_09120 or CLOINNGCF_009874095_10220 or CLOINNGCF_009874095_10965 or (CLOINNGCF_009874095_06365 and CLOINNGCF_009874095_06370) | -
Iron (III) transport via ABC system | ATP [cytosol] + Iron (Fe3+) [extracellular space] + H2O [cytosol] -> ADP [cytosol] + Iron (Fe3+) [cytosol] + H+ [cytosol] + Phosphate [cytosol] | several | 3.6.3.30 | CLOINNGCF_009874095_00875 or CLOINNGCF_009874095_00880 or CLOINNGCF_009874095_00885 or CLOINNGCF_009874095_18165 or (CLOINNGCF_009874095_00875 and CLOINNGCF_009874095_00880) or (CLOINNGCF_009874095_00875 and CLOINNGCF_009874095_00885) or (CLOINNGCF_009874095_00880 and CLOINNGCF_009874095_00885) or (CLOINNGCF_009874095_00875 and CLOINNGCF_009874095_00880 and CLOINNGCF_009874095_00885) | -
Iron  III  dicitrate transport via ABC system | ATP [cytosol] + 2 Citrate [extracellular space] + Iron (Fe3+) [extracellular space] + H2O [cytosol] -> ADP [cytosol] + 2 Citrate [cytosol] + Iron (Fe3+) [cytosol] + H+ [cytosol] + Phosphate [cytosol] | several | - | CLOINNGCF_009874095_00875 or CLOINNGCF_009874095_00885 or (CLOINNGCF_009874095_00875 and CLOINNGCF_009874095_00885) | -
D-fructose transport via PEP:Pyr PTS | D-Fructose [extracellular space] + Phosphoenolpyruvate [cytosol] -> D-Fructose 1-phosphate [cytosol] + Pyruvate [cytosol] | several | - | CLOINNGCF_009874095_12700 or CLOINNGCF_009874095_13145 or (CLOINNGCF_009874095_03410 and CLOINNGCF_009874095_03415) or (CLOINNGCF_009874095_04390 and CLOINNGCF_009874095_05300) or (CLOINNGCF_009874095_12400 and CLOINNGCF_009874095_12405) or (CLOINNGCF_009874095_12575 and CLOINNGCF_009874095_12580) or (CLOINNGCF_009874095_01695 and CLOINNGCF_009874095_08875 and CLOINNGCF_009874095_14200) or (CLOINNGCF_009874095_06405 and CLOINNGCF_009874095_14080 and CLOINNGCF_009874095_14085) or (CLOINNGCF_009874095_08875 and CLOINNGCF_009874095_10945 and CLOINNGCF_009874095_14200) or (CLOINNGCF_009874095_08875 and CLOINNGCF_009874095_10950 and CLOINNGCF_009874095_14200) or (CLOINNGCF_009874095_08875 and CLOINNGCF_009874095_10955 and CLOINNGCF_009874095_14200) or (CLOINNGCF_009874095_08875 and CLOINNGCF_009874095_12700 and CLOINNGCF_009874095_14200) or (CLOINNGCF_009874095_08875 and CLOINNGCF_009874095_13150 and CLOINNGCF_009874095_14200) or (CLOINNGCF_009874095_07535 and CLOINNGCF_009874095_11565 and CLOINNGCF_009874095_13615 and CLOINNGCF_009874095_17830) or (CLOINNGCF_009874095_11665 and CLOINNGCF_009874095_14375 and CLOINNGCF_009874095_17245 and CLOINNGCF_009874095_18315) or (CLOINNGCF_009874095_22060 and CLOINNGCF_009874095_22065 and CLOINNGCF_009874095_22070 and CLOINNGCF_009874095_22080) or (CLOINNGCF_009874095_08875 and CLOINNGCF_009874095_11560 and CLOINNGCF_009874095_14200 and CLOINNGCF_009874095_18425 and CLOINNGCF_009874095_18435) | -
Galactitol transport via PEP:Pyr PTS | Galactitol [extracellular space] + Phosphoenolpyruvate [cytosol] -> Galactitol 1-phosphate [cytosol] + Pyruvate [cytosol] | several | - | (CLOINNGCF_009874095_08875 and CLOINNGCF_009874095_14200) or (CLOINNGCF_009874095_01890 and CLOINNGCF_009874095_03595 and CLOINNGCF_009874095_03605) or (CLOINNGCF_009874095_01890 and CLOINNGCF_009874095_04175 and CLOINNGCF_009874095_17530) or (CLOINNGCF_009874095_01895 and CLOINNGCF_009874095_03595 and CLOINNGCF_009874095_10125) or (CLOINNGCF_009874095_01890 and CLOINNGCF_009874095_03595 and CLOINNGCF_009874095_08875 and CLOINNGCF_009874095_14200 and CLOINNGCF_009874095_17530) | -
D-glucosamine transport via PEP:Pyr PTS | D-Glucosamine [extracellular space] + Phosphoenolpyruvate [cytosol] -> D-Glucosamine 6-phosphate [cytosol] + Pyruvate [cytosol] | several | - | CLOINNGCF_009874095_10265 or CLOINNGCF_009874095_18095 or (CLOINNGCF_009874095_08875 and CLOINNGCF_009874095_14200) or (CLOINNGCF_009874095_08875 and CLOINNGCF_009874095_14200 and CLOINNGCF_009874095_17875) | -
D-glucose transport via ABC system | ATP [cytosol] + D-Glucose [extracellular space] + H2O [cytosol] -> ADP [cytosol] + D-Glucose [cytosol] + H+ [cytosol] + Phosphate [cytosol] | several | 3.6.3.17 | CLOINNGCF_009874095_20755 or (CLOINNGCF_009874095_03505 and CLOINNGCF_009874095_20355 and CLOINNGCF_009874095_20360) | -
D-glucose transport via PEP:Pyr PTS | D-Glucose [extracellular space] + Phosphoenolpyruvate [cytosol] -> D-Glucose 6-phosphate [cytosol] + Pyruvate [cytosol] | several | - | CLOINNGCF_009874095_14295 or CLOINNGCF_009874095_15625 or CLOINNGCF_009874095_16170 or CLOINNGCF_009874095_18095 or (CLOINNGCF_009874095_13535 and CLOINNGCF_009874095_14285) or (CLOINNGCF_009874095_08875 and CLOINNGCF_009874095_10945 and CLOINNGCF_009874095_14200) or (CLOINNGCF_009874095_08875 and CLOINNGCF_009874095_10950 and CLOINNGCF_009874095_14200) or (CLOINNGCF_009874095_08875 and CLOINNGCF_009874095_10955 and CLOINNGCF_009874095_14200) or (CLOINNGCF_009874095_08875 and CLOINNGCF_009874095_12425 and CLOINNGCF_009874095_14200) or (CLOINNGCF_009874095_08875 and CLOINNGCF_009874095_10935 and CLOINNGCF_009874095_12425 and CLOINNGCF_009874095_14200) | -
L-glutamine transport via ABC system | ATP [cytosol] + L-Glutamine [extracellular space] + H2O [cytosol] -> ADP [cytosol] + L-Glutamine [cytosol] + H+ [cytosol] + Phosphate [cytosol] | several | 3.6.3.21 | CLOINNGCF_009874095_02770 or CLOINNGCF_009874095_05370 or CLOINNGCF_009874095_05375 or CLOINNGCF_009874095_06705 or CLOINNGCF_009874095_16230 | -
L-glutamate transport via ABC system | ATP [cytosol] + L-Glutamate [extracellular space] + H2O [cytosol] -> ADP [cytosol] + L-Glutamate [cytosol] + H+ [cytosol] + Phosphate [cytosol] | several | 3.6.3.21 | CLOINNGCF_009874095_02770 or CLOINNGCF_009874095_05370 or CLOINNGCF_009874095_05375 or CLOINNGCF_009874095_06705 or (CLOINNGCF_009874095_06700 and CLOINNGCF_009874095_22120) | -
Na+/glutamate symport | L-Glutamate [extracellular space] + Sodium [extracellular space] -> L-Glutamate [cytosol] + Sodium [cytosol] | several | - | CLOINNGCF_009874095_18140 | -
Glycine betaine transport via ABC system | ATP [cytosol] + Glycine betaine [extracellular space] + H2O [cytosol] -> ADP [cytosol] + Glycine betaine [cytosol] + H+ [cytosol] + Phosphate [cytosol] | several | - | CLOINNGCF_009874095_03765 or CLOINNGCF_009874095_16350 or CLOINNGCF_009874095_16800 or (CLOINNGCF_009874095_16800 and CLOINNGCF_009874095_21595 and CLOINNGCF_009874095_21600) | -
Sn-Glycerol 3-phosphate transport via ABC system | ATP [cytosol] + Glycerol 3-phosphate [extracellular space] + H2O [cytosol] -> ADP [cytosol] + Glycerol 3-phosphate [cytosol] + H+ [cytosol] + Phosphate [cytosol] | several | 3.6.3.20 | CLOINNGCF_009874095_03505 | -
Gly-Cys ABC transporters | ATP [cytosol] + Gly-Cys [extracellular space] + H2O [cytosol] -> ADP [cytosol] + Gly-Cys [cytosol] + Phosphate [cytosol] | several | - | - | -
Dipeptide transport via ABC system gly-gln | ATP [cytosol] + Gly-Gln [extracellular space] + H2O [cytosol] -> ADP [cytosol] + Gly-Gln [cytosol] + H+ [cytosol] + Phosphate [cytosol] | several | - | - | -
Tripeptide transport | ATP [cytosol] + Glycine-glycine-glutamine tripeptide [extracellular space] + H2O [cytosol] -> ADP [cytosol] + Glycine-glycine-glutamine tripeptide [cytosol] + H+ [cytosol] + Phosphate [cytosol] | several | - | - | -
Gly-Leu ABC transporters | ATP [cytosol] + Gly-Leu [extracellular space] + H2O [cytosol] -> ADP [cytosol] + Gly-Leu [cytosol] + Phosphate [cytosol] | several | - | - | -
Dipeptide transport via ABC system gly-met | ATP [cytosol] + Gly-Met [extracellular space] + H2O [cytosol] -> ADP [cytosol] + Gly-Met [cytosol] + H+ [cytosol] + Phosphate [cytosol] | several | - | - | -
Gly-Phe ABC transporters | ATP [cytosol] + Gly-Phe [extracellular space] + H2O [cytosol] -> ADP [cytosol] + Gly-Phe [cytosol] + Phosphate [cytosol] | several | - | - | -
Gly-Try ABC transporters | ATP [cytosol] + Gly-Tyr [extracellular space] + H2O [cytosol] -> ADP [cytosol] + Gly-Tyr [cytosol] + Phosphate [cytosol] | several | - | - | -
Glutathione transport | ATP [cytosol] + Reduced glutathione [extracellular space] + H2O [cytosol] -> ADP [cytosol] + Reduced glutathione [cytosol] + H+ [cytosol] + Phosphate [cytosol] | several | - | CLOINNGCF_009874095_08900 or CLOINNGCF_009874095_16230 or CLOINNGCF_009874095_22120 | -
H2s transport (diffusion) | Hydrogen sulfide [cytosol] <-> Hydrogen sulfide [extracellular space] | several | - | none (spontaneous) | -
Hexadecanoate transport via proton symport | H+ [extracellular space] + Hexadecanoate (n-C16:0) [extracellular space] -> H+ [cytosol] + Hexadecanoate (n-C16:0) [cytosol] | several | - | - | -
L-histidine transport via ABC system | ATP [cytosol] + H2O [cytosol] + L-Histidine [extracellular space] -> ADP [cytosol] + H+ [cytosol] + L-Histidine [cytosol] + Phosphate [cytosol] | several | 3.6.3.21 | CLOINNGCF_009874095_02770 or CLOINNGCF_009874095_05370 or CLOINNGCF_009874095_05375 or CLOINNGCF_009874095_06705 | -
Hydroquinone transport inout via proton symport | H+ [extracellular space] + Hydroquinone [extracellular space] <-> H+ [cytosol] + Hydroquinone [cytosol] | several | - | - | -
L-isoleucine transport via ABC system | ATP [cytosol] + H2O [cytosol] + L-Isoleucine [extracellular space] -> ADP [cytosol] + H+ [cytosol] + L-Isoleucine [cytosol] + Phosphate [cytosol] | several | - | CLOINNGCF_009874095_02770 or CLOINNGCF_009874095_05370 or CLOINNGCF_009874095_05375 or CLOINNGCF_009874095_06705 or (CLOINNGCF_009874095_01430 and CLOINNGCF_009874095_01435 and CLOINNGCF_009874095_01440 and CLOINNGCF_009874095_01445 and CLOINNGCF_009874095_01450) | -
L isoleucine reversible transport via proton symport | H+ [extracellular space] + L-Isoleucine [extracellular space] -> H+ [cytosol] + L-Isoleucine [cytosol] | several | - | CLOINNGCF_009874095_20080 or CLOINNGCF_009874095_20745 or (CLOINNGCF_009874095_20740 and CLOINNGCF_009874095_20745) | -
Inositol transport in via ABC transport | ATP [cytosol] + H2O [cytosol] + Myo-Inositol [extracellular space] -> ADP [cytosol] + H+ [cytosol] + Myo-Inositol [cytosol] + Phosphate [cytosol] | several | - | CLOINNGCF_009874095_20755 | -
Potassium ABC transporter | ATP [cytosol] + H2O [cytosol] + Potassium [extracellular space] -> ADP [cytosol] + H+ [cytosol] + Potassium [cytosol] + Phosphate [cytosol] | several | 3.6.3.10, 3.6.3.12 | CLOINNGCF_009874095_05680 or (CLOINNGCF_009874095_05670 and CLOINNGCF_009874095_05675) | -
Potassium transport via uniport (facilitated diffusion) | Potassium [extracellular space] <-> Potassium [cytosol] | several | - | CLOINNGCF_009874095_05645 or CLOINNGCF_009874095_19570 or (CLOINNGCF_009874095_05650 and CLOINNGCF_009874095_05655) | -
L-leucine transport via ABC system | ATP [cytosol] + H2O [cytosol] + L-Leucine [extracellular space] -> ADP [cytosol] + H+ [cytosol] + L-Leucine [cytosol] + Phosphate [cytosol] | several | - | CLOINNGCF_009874095_02770 or CLOINNGCF_009874095_05370 or CLOINNGCF_009874095_05375 or CLOINNGCF_009874095_06705 or (CLOINNGCF_009874095_01430 and CLOINNGCF_009874095_01435 and CLOINNGCF_009874095_01440 and CLOINNGCF_009874095_01445 and CLOINNGCF_009874095_01450) | -
L leucine reversible transport via proton symport | H+ [extracellular space] + L-Leucine [extracellular space] -> H+ [cytosol] + L-Leucine [cytosol] | several | - | CLOINNGCF_009874095_20080 or CLOINNGCF_009874095_20745 or (CLOINNGCF_009874095_20740 and CLOINNGCF_009874095_20745) | -
Tripeptide transport | ATP [cytosol] + H2O [cytosol] + Lysine-glutamine-glycine tripeptide [extracellular space] -> ADP [cytosol] + H+ [cytosol] + Lysine-glutamine-glycine tripeptide [cytosol] + Phosphate [cytosol] | several | - | - | -
MALTHPabc | ATP [cytosol] + H2O [cytosol] + Maltoheptaose [extracellular space] -> ADP [cytosol] + H+ [cytosol] + Maltoheptaose [cytosol] + Phosphate [cytosol] | several | - | CLOINNGCF_009874095_20755 | -
Maltohexaose transport via ABC system | ATP [cytosol] + H2O [cytosol] + Maltohexaose [extracellular space] -> ADP [cytosol] + H+ [cytosol] + Maltohexaose [cytosol] + Phosphate [cytosol] | several | - | CLOINNGCF_009874095_20625 | -
Maltotriose transport via ABC system | ATP [cytosol] + H2O [cytosol] + Maltotriose [extracellular space] -> ADP [cytosol] + H+ [cytosol] + Maltotriose [cytosol] + Phosphate [cytosol] | several | 3.6.3 | CLOINNGCF_009874095_20625 | -
Maltose transport via ABC system | ATP [cytosol] + H2O [cytosol] + Maltose [extracellular space] -> ADP [cytosol] + H+ [cytosol] + Maltose [cytosol] + Phosphate [cytosol] | several | 3.6.3.19 | CLOINNGCF_009874095_20625 or CLOINNGCF_009874095_20640 or CLOINNGCF_009874095_20755 or (CLOINNGCF_009874095_03505 and CLOINNGCF_009874095_20355 and CLOINNGCF_009874095_20360) | -
Maltose transport via PEP:Pyr PTS | Maltose [extracellular space] + Phosphoenolpyruvate [cytosol] -> Maltose 6'-phosphate [cytosol] + Pyruvate [cytosol] | several | - | (CLOINNGCF_009874095_13535 and CLOINNGCF_009874095_14285) or (CLOINNGCF_009874095_04235 and CLOINNGCF_009874095_08875 and CLOINNGCF_009874095_14200) or (CLOINNGCF_009874095_08875 and CLOINNGCF_009874095_10935 and CLOINNGCF_009874095_12425 and CLOINNGCF_009874095_14200) | -
Malate HNa lactate antiporter | 2 H+ [extracellular space] + L-Lactate [cytosol] + L-Malate [extracellular space] + Sodium [cytosol] -> 2 H+ [cytosol] + L-Lactate [extracellular space] + L-Malate [cytosol] + Sodium [extracellular space] | several | - | CLOINNGCF_009874095_18230 | -
Na+/malate symporter | L-Malate [extracellular space] + Sodium [extracellular space] -> L-Malate [periplasm] + Sodium [periplasm] | several | - | - | -
D-mannose transport via PEP:Pyr PTS | D-Mannose [extracellular space] + Phosphoenolpyruvate [cytosol] -> D-Mannose 6-phosphate [cytosol] + Pyruvate [cytosol] | several | - | (CLOINNGCF_009874095_01305 and CLOINNGCF_009874095_12405) or (CLOINNGCF_009874095_03410 and CLOINNGCF_009874095_12405) or (CLOINNGCF_009874095_04390 and CLOINNGCF_009874095_05300) or (CLOINNGCF_009874095_06405 and CLOINNGCF_009874095_14080 and CLOINNGCF_009874095_14085) or (CLOINNGCF_009874095_08875 and CLOINNGCF_009874095_10945 and CLOINNGCF_009874095_14200) or (CLOINNGCF_009874095_08875 and CLOINNGCF_009874095_10950 and CLOINNGCF_009874095_14200) or (CLOINNGCF_009874095_08875 and CLOINNGCF_009874095_10955 and CLOINNGCF_009874095_14200) or (CLOINNGCF_009874095_08875 and CLOINNGCF_009874095_14200 and CLOINNGCF_009874095_19090) or (CLOINNGCF_009874095_03415 and CLOINNGCF_009874095_08875 and CLOINNGCF_009874095_12425 and CLOINNGCF_009874095_14200) or (CLOINNGCF_009874095_07535 and CLOINNGCF_009874095_11565 and CLOINNGCF_009874095_13615 and CLOINNGCF_009874095_17830) or (CLOINNGCF_009874095_11665 and CLOINNGCF_009874095_14375 and CLOINNGCF_009874095_17245 and CLOINNGCF_009874095_18315) or (CLOINNGCF_009874095_22060 and CLOINNGCF_009874095_22065 and CLOINNGCF_009874095_22070 and CLOINNGCF_009874095_22080) | -
L-Methionine S-oxide transport via ABC system | ATP [cytosol] + H2O [cytosol] + L-Methionine Sulfoxide [extracellular space] -> ADP [cytosol] + H+ [cytosol] + L-Methionine Sulfoxide [cytosol] + Phosphate [cytosol] | several | - | CLOINNGCF_009874095_06305 | -
L-Methionine R-oxide transport via ABC system | ATP [cytosol] + H2O [cytosol] + L-methionine-R-sulfoxide [extracellular space] -> ADP [cytosol] + H+ [cytosol] + L-methionine-R-sulfoxide [cytosol] + Phosphate [cytosol] | several | - | CLOINNGCF_009874095_06305 | -
L methionine S oxide transport via ABC system | ATP [cytosol] + H2O [cytosol] + L Methionine S oxide [extracellular space] -> ADP [cytosol] + H+ [cytosol] + L Methionine S oxide [cytosol] + Phosphate [cytosol] | several | - | CLOINNGCF_009874095_06315 or CLOINNGCF_009874095_06705 | -
L-methionine transport via ABC system | ATP [cytosol] + H2O [cytosol] + L-Methionine [extracellular space] -> ADP [cytosol] + H+ [cytosol] + L-Methionine [cytosol] + Phosphate [cytosol] | several | - | CLOINNGCF_009874095_02770 or CLOINNGCF_009874095_05370 or CLOINNGCF_009874095_05375 or CLOINNGCF_009874095_06315 or CLOINNGCF_009874095_06705 or CLOINNGCF_009874095_14255 or (CLOINNGCF_009874095_06305 and CLOINNGCF_009874095_14255) or (CLOINNGCF_009874095_06310 and CLOINNGCF_009874095_06315) | -
Magnesium transport in/out via permease (no H+) | Magnesium [cytosol] <-> Magnesium [extracellular space] | several | - | CLOINNGCF_009874095_02640 or CLOINNGCF_009874095_05035 or CLOINNGCF_009874095_05735 or CLOINNGCF_009874095_06935 or CLOINNGCF_009874095_16115 or CLOINNGCF_009874095_17140 | -
Mannitol transport via PEP:Pyr PTS | D-Mannitol [extracellular space] + Phosphoenolpyruvate [cytosol] -> D-Mannitol 1-phosphate [cytosol] + Pyruvate [cytosol] | several | - | CLOINNGCF_009874095_15525 or (CLOINNGCF_009874095_08875 and CLOINNGCF_009874095_14200) or (CLOINNGCF_009874095_08875 and CLOINNGCF_009874095_14200 and CLOINNGCF_009874095_15525) or (CLOINNGCF_009874095_08875 and CLOINNGCF_009874095_14200 and CLOINNGCF_009874095_15530) | -
Manganese transport via ABC system | ATP [cytosol] + H2O [cytosol] + Manganese [extracellular space] -> ADP [cytosol] + H+ [cytosol] + Manganese [cytosol] + Phosphate [cytosol] | several | 3.6.3.35 | CLOINNGCF_009874095_00885 or CLOINNGCF_009874095_21500 | -
Methanesulfonate transport via ABC system | ATP [cytosol] + H2O [cytosol] + Methanesulfonate [extracellular space] -> ADP [cytosol] + H+ [cytosol] + Methanesulfonate [cytosol] + Phosphate [cytosol] | several | - | CLOINNGCF_009874095_21970 | -
Sodium proton antiporter (H:NA is 2) | 2 H+ [extracellular space] + Sodium [cytosol] -> 2 H+ [cytosol] + Sodium [extracellular space] | several | - | CLOINNGCF_009874095_03195 | -
Ammonia ireversible transport (periplasm) | H+ [periplasm] + Ammonium [periplasm] -> H+ [cytosol] + Ammonium [cytosol] | several | - | CLOINNGCF_009874095_09700 | -
Phosphate transport via ABC system | ATP [cytosol] + H2O [cytosol] + Phosphate [extracellular space] -> ADP [cytosol] + H+ [cytosol] + 2 Phosphate [cytosol] | several | 3.6.3.27 | CLOINNGCF_009874095_11465 or CLOINNGCF_009874095_12235 or CLOINNGCF_009874095_16380 or CLOINNGCF_009874095_16385 or CLOINNGCF_009874095_16390 or (CLOINNGCF_009874095_16375 and CLOINNGCF_009874095_16390) | -
Tripeptide Opp3 transport | ATP [cytosol] + H2O [cytosol] + Proline-histidine-glutamine tripeptide [extracellular space] -> ADP [cytosol] + H+ [cytosol] + Phosphate [cytosol] + Proline-histidine-glutamine tripeptide [cytosol] | several | - | CLOINNGCF_009874095_01410 | -
L-proline transport via ABC system | ATP [cytosol] + H2O [cytosol] + L-Proline [extracellular space] -> ADP [cytosol] + H+ [cytosol] + Phosphate [cytosol] + L-Proline [cytosol] | several | - | CLOINNGCF_009874095_02770 or CLOINNGCF_009874095_05370 or CLOINNGCF_009874095_05375 or CLOINNGCF_009874095_06705 or CLOINNGCF_009874095_16800 or (CLOINNGCF_009874095_07160 and CLOINNGCF_009874095_16805) | -
Putrescine transport via ABC system | ATP [cytosol] + H2O [cytosol] + Putrescine [extracellular space] -> ADP [cytosol] + H+ [cytosol] + Phosphate [cytosol] + Putrescine [cytosol] | several | 3.6.3.31 | CLOINNGCF_009874095_18165 or CLOINNGCF_009874095_19630 or (CLOINNGCF_009874095_18065 and CLOINNGCF_009874095_18500) or (CLOINNGCF_009874095_18165 and CLOINNGCF_009874095_18500) or (CLOINNGCF_009874095_18500 and CLOINNGCF_009874095_18505 and CLOINNGCF_009874095_18510) | -
Riboflavin transport in via proton symport | H+ [extracellular space] + Riboflavin C17H20N4O6 [extracellular space] -> H+ [cytosol] + Riboflavin C17H20N4O6 [cytosol] | several | - | CLOINNGCF_009874095_18570 or (CLOINNGCF_009874095_18120 and CLOINNGCF_009874095_18125 and CLOINNGCF_009874095_18130) | -
Salicin transport via PEP:Pyr PTS | Phosphoenolpyruvate [cytosol] + Salicin [extracellular space] -> Pyruvate [cytosol] + Salicin 6-phosphate [cytosol] | several | - | CLOINNGCF_009874095_14955 or (CLOINNGCF_009874095_08875 and CLOINNGCF_009874095_14200) or (CLOINNGCF_009874095_08875 and CLOINNGCF_009874095_14200 and CLOINNGCF_009874095_18095) | -
Tripeptide transport | ATP [cytosol] + H2O [cytosol] + Serine-glutamine-glycine tripeptide [extracellular space] -> ADP [cytosol] + H+ [cytosol] + Phosphate [cytosol] + Serine-glutamine-glycine tripeptide [cytosol] | several | - | CLOINNGCF_009874095_01410 | -
Siderophore Mediated Iron Acquisition: Staphyloferrin B transport via ABC | ATP [cytosol] + H2O [cytosol] + Iron bound extracellular staphyloferrin A [extracellular space] -> ADP [cytosol] + Fe2+ [cytosol] + H+ [cytosol] + Phosphate [cytosol] + Staphyloferrin A [cytosol] | several | - | CLOINNGCF_009874095_09120 | -
Siderophore Mediated Iron Acquisition: Staphyloferrin A export | ATP [cytosol] + H2O [cytosol] + Staphyloferrin A [cytosol] -> ADP [cytosol] + H+ [cytosol] + Phosphate [cytosol] + Staphyloferrin A [extracellular space] | several | - | CLOINNGCF_009874095_09120 | -
STFRNAt | Staphyloferrin A [cytosol] -> Staphyloferrin A [extracellular space] | several | - | CLOINNGCF_009874095_18535 | -
Sulfate transport in via proton symport | H+ [extracellular space] + Sulfate [extracellular space] -> H+ [cytosol] + Sulfate [cytosol] | several | - | CLOINNGCF_009874095_05630 | -
Spermidine transport via ABC system | ATP [cytosol] + H2O [cytosol] + Spermidine [extracellular space] -> ADP [cytosol] + H+ [cytosol] + Phosphate [cytosol] + Spermidine [cytosol] | several | 3.6.3.31 | CLOINNGCF_009874095_18500 or CLOINNGCF_009874095_18510 or CLOINNGCF_009874095_19630 or (CLOINNGCF_009874095_18065 and CLOINNGCF_009874095_18500) or (CLOINNGCF_009874095_18165 and CLOINNGCF_009874095_18500) | -
Sucrose transport via PEP:Pyr PTS | Phosphoenolpyruvate [cytosol] + Sucrose [extracellular space] -> Pyruvate [cytosol] + Sucrose 6-phosphate [cytosol] | several | - | CLOINNGCF_009874095_10265 or (CLOINNGCF_009874095_08875 and CLOINNGCF_009874095_14200) or (CLOINNGCF_009874095_08875 and CLOINNGCF_009874095_14200 and CLOINNGCF_009874095_17875) | -
Sulfoacetate transport via ABC system | ATP [cytosol] + H2O [cytosol] + Sulfoacetate [extracellular space] -> ADP [cytosol] + H+ [cytosol] + Phosphate [cytosol] + Sulfoacetate [cytosol] | several | - | CLOINNGCF_009874095_21970 | -
Sulfate transport via ABC system | ATP [cytosol] + H2O [cytosol] + Sulfate [extracellular space] -> ADP [cytosol] + H+ [cytosol] + Phosphate [cytosol] + Sulfate [cytosol] | several | 3.6.3.25 | CLOINNGCF_009874095_07465 or CLOINNGCF_009874095_18165 or CLOINNGCF_009874095_19630 | -
Sulfur diffusion | Sulfur [extracellular space] <-> Sulfur [cytosol] | several | - | none (spontaneous) | -
Trehalose  transport via ABC system | ATP [cytosol] + H2O [cytosol] + Trehalose [extracellular space] -> ADP [cytosol] + H+ [cytosol] + Phosphate [cytosol] + Trehalose [cytosol] | several | - | CLOINNGCF_009874095_20755 | -
Trehalose transport via PEP:Pyr PTS | Phosphoenolpyruvate [cytosol] + Trehalose [extracellular space] -> Pyruvate [cytosol] + Alpha,alpha'-Trehalose 6-phosphate [cytosol] | several | 2.7.1.69 | CLOINNGCF_009874095_08875 and CLOINNGCF_009874095_14200 | -
Uracil transport in via proton symport | H+ [extracellular space] + Uracil [extracellular space] -> H+ [cytosol] + Uracil [cytosol] | several | - | CLOINNGCF_009874095_06040 | -
L-valine transport via ABC system | ATP [cytosol] + H2O [cytosol] + L-Valine [extracellular space] -> ADP [cytosol] + H+ [cytosol] + Phosphate [cytosol] + L-Valine [cytosol] | several | - | CLOINNGCF_009874095_02770 or CLOINNGCF_009874095_05370 or CLOINNGCF_009874095_05375 or CLOINNGCF_009874095_06705 or (CLOINNGCF_009874095_01430 and CLOINNGCF_009874095_01435 and CLOINNGCF_009874095_01440 and CLOINNGCF_009874095_01445 and CLOINNGCF_009874095_01450) | -
L valine reversible transport via proton symport | H+ [extracellular space] + L-Valine [extracellular space] -> H+ [cytosol] + L-Valine [cytosol] | several | - | CLOINNGCF_009874095_20080 or CLOINNGCF_009874095_20745 or (CLOINNGCF_009874095_20740 and CLOINNGCF_009874095_20745) | -
Xanthine transport in via proton symport | H+ [extracellular space] + Xanthine [extracellular space] -> H+ [cytosol] + Xanthine [cytosol] | several | - | CLOINNGCF_009874095_00865 | -
D-xylose transport via ABC system | ATP [cytosol] + H2O [cytosol] + D-Xylose [extracellular space] -> ADP [cytosol] + H+ [cytosol] + Phosphate [cytosol] + D-Xylose [cytosol] | several | - | (CLOINNGCF_009874095_09495 and CLOINNGCF_009874095_09505) or (CLOINNGCF_009874095_08885 and CLOINNGCF_009874095_08890 and CLOINNGCF_009874095_08895) | -
D-xylose transport in via proton symport | H+ [extracellular space] + D-Xylose [extracellular space] -> H+ [cytosol] + D-Xylose [cytosol] | several | - | CLOINNGCF_009874095_20645 | -
Zinc transport via ABC system | ATP [cytosol] + H2O [cytosol] + Zinc [extracellular space] -> ADP [cytosol] + H+ [cytosol] + Phosphate [cytosol] + Zinc [cytosol] | several | 3.6.3.5 | CLOINNGCF_009874095_02675 or CLOINNGCF_009874095_08815 or CLOINNGCF_009874095_08935 or CLOINNGCF_009874095_15490 or CLOINNGCF_009874095_16725 or (CLOINNGCF_009874095_00220 and CLOINNGCF_009874095_16725) or (CLOINNGCF_009874095_08905 and CLOINNGCF_009874095_15490) | -
Facilitated diffusion | Folate [extracellular space] -> Folate [cytosol] | several | - | CLOINNGCF_009874095_18120 and CLOINNGCF_009874095_18125 and CLOINNGCF_009874095_18130 | -
Acetoin transport via ABC system | R Acetoin [extracellular space] + ATP [cytosol] + H2O [cytosol] -> R Acetoin [cytosol] + ADP [cytosol] + H+ [cytosol] + Phosphate [cytosol] | several | - | CLOINNGCF_009874095_16025 or (CLOINNGCF_009874095_04200 and CLOINNGCF_009874095_13740 and CLOINNGCF_009874095_16020) | -
Acetoin efflux  via ABC system | R Acetoin [cytosol] + ATP [cytosol] + H2O [cytosol] -> R Acetoin [extracellular space] + ADP [cytosol] + H+ [cytosol] + Phosphate [cytosol] | several | - | CLOINNGCF_009874095_04200 and CLOINNGCF_009874095_13740 and CLOINNGCF_009874095_16020 | -
Cobalt (Co+2) transport via diffusion (extracellular to cytoplasm) | Co2+ [cytosol] <-> Co2+ [extracellular space] | several | - | CLOINNGCF_009874095_02640 or CLOINNGCF_009874095_05735 or CLOINNGCF_009874095_06935 | -
Cobalt transport via ABC system | ATP [cytosol] + Co2+ [extracellular space] + H2O [cytosol] -> ADP [cytosol] + Co2+ [cytosol] + H+ [cytosol] + Phosphate [cytosol] | several | - | (CLOINNGCF_009874095_08905 and CLOINNGCF_009874095_15490) or (CLOINNGCF_009874095_15130 and CLOINNGCF_009874095_15135) or (CLOINNGCF_009874095_18120 and CLOINNGCF_009874095_18125 and CLOINNGCF_009874095_18130) | -
Copper transport via ABC system | ATP [cytosol] + Copper [extracellular space] + H2O [cytosol] -> ADP [cytosol] + Copper [cytosol] + H+ [cytosol] + Phosphate [cytosol] | several | 3.6.3.4 | CLOINNGCF_009874095_10990 or CLOINNGCF_009874095_20500 | -
Copper export via ATPase | ATP [cytosol] + Copper [cytosol] + H2O [cytosol] -> ADP [cytosol] + Copper [extracellular space] + H+ [cytosol] + Phosphate [cytosol] | several | 3.6.3.4 | CLOINNGCF_009874095_10990 or CLOINNGCF_009874095_19705 | -
D-methionine transport via ABC system | ATP [cytosol] + H2O [cytosol] + D-Methionine [extracellular space] -> ADP [cytosol] + H+ [cytosol] + D-Methionine [cytosol] + Phosphate [cytosol] | several | - | CLOINNGCF_009874095_06315 or CLOINNGCF_009874095_06705 or CLOINNGCF_009874095_14255 or (CLOINNGCF_009874095_06305 and CLOINNGCF_009874095_14255) or (CLOINNGCF_009874095_06305 and CLOINNGCF_009874095_14270) or (CLOINNGCF_009874095_06310 and CLOINNGCF_009874095_06315) | -
Methionine antiporter | H+ [extracellular space] + D-Methionine [cytosol] -> H+ [cytosol] + D-Methionine [extracellular space] | several | - | CLOINNGCF_009874095_08255 | -
Nickel transport via ABC system | ATP [cytosol] + H2O [cytosol] + Nickel [extracellular space] -> ADP [cytosol] + H+ [cytosol] + Nickel [cytosol] + Phosphate [cytosol] | several | 3.6.3.24 | CLOINNGCF_009874095_14270 or CLOINNGCF_009874095_15490 or (CLOINNGCF_009874095_08905 and CLOINNGCF_009874095_15490) | -
Nickel transport in/out via permease(noH+) | Nickel [cytosol] <-> Nickel [extracellular space] | several | - | CLOINNGCF_009874095_05735 | -
D-ribose transport via ABC system | ATP [cytosol] + H2O [cytosol] + D-Ribose [extracellular space] -> ADP [cytosol] + H+ [cytosol] + Phosphate [cytosol] + D-Ribose [cytosol] | several | 3.6.3.17 | CLOINNGCF_009874095_09500 or CLOINNGCF_009874095_09505 or CLOINNGCF_009874095_10335 or CLOINNGCF_009874095_20755 or (CLOINNGCF_009874095_03490 and CLOINNGCF_009874095_09505) or (CLOINNGCF_009874095_03490 and CLOINNGCF_009874095_09495 and CLOINNGCF_009874095_09505) or (CLOINNGCF_009874095_03505 and CLOINNGCF_009874095_20355 and CLOINNGCF_009874095_20360) | -
D ribose transport out via ABC system | ATP [cytosol] + H2O [cytosol] + D-Ribose [cytosol] -> ADP [cytosol] + H+ [cytosol] + Phosphate [cytosol] + D-Ribose [extracellular space] | several | - | CLOINNGCF_009874095_03490 and CLOINNGCF_009874095_09505 | -
Boundary reactions, extracellular space, both ways: L Arabinitol; Coenzyme A; Chloride.
Boundary reactions, cytosol, both ways: Hydrogen.